Alanine, aspartate and glutamate metabolism in Azospirillum lipoferum (strain 4B)
Subsystem of Path2Models BMID000000140356, a genome-scale metabolic model of Azospirillum lipoferum (strain 4B). It holds 32 reactions and 63 genes.
The model assigns no subsystems; reactions are grouped by the KEGG pathway of their KEGG reaction, so a group may be only a fragment of its pathway. Arrows are two-way because the pipeline did not curate directions.

1. 5-phosphoribosylamine:diphosphate phospho-alpha-D-ribosyltransferase (glutamate-amidating) (MNXR55597_i), EC 2.4.2.14
   H2O + L-glutamine zwitterion + 5-phosphoribosyl diphosphate <-> diphosphate(3-) + 5-phosphonato-D-ribosylaminium(1-) + L-glutamate  (intracellular)
   Genes: AZOLI_1187 or MetaCyc_GJAA_1105_MONOMER

2. hydrogen-carbonate:L-glutamine amido-ligase (ADP-forming, carbamate-phosphorylating) (MNXR33037_i), EC 6.3.5.5
   H2O + 2 ATP + L-glutamine zwitterion + bicarbonate <-> 2 H(+) + carbamoyl phosphate(2-) + 2 ADP + L-glutamate + phosphate  (intracellular)
   Genes: AZOLI_0141 or AZOLI_0928 or MetaCyc_GJAA_129_MONOMER or MetaCyc_GJAA_864_MONOMER

3. carbamoyl-phosphate:L-aspartate carbamoyltransferase (MNXR856_i), EC 2.1.3.2
   H(+) + N-carbamoyl-L-aspartate(2-) + phosphate <-> carbamoyl phosphate(2-) + L-aspartate(1-)  (intracellular)
   Genes: AZOLI_1281 or MetaCyc_GJAA_1191_MONOMER

4. IMP:L-aspartate ligase (GDP-forming) (MNXR54990_i), EC 6.3.4.4
   H(+) + IMP(2-) + L-aspartate(1-) + GTP <-> 2 H(+) + GDP(2-) + N(6)-(1,2-dicarboxylatoethyl)-AMP(4-) + phosphate  (intracellular)
   Genes: AZOLI_p30239 or MetaCyc_GJAA_4745_MONOMER

5. N6-(1,2-dicarboxyethyl)AMP AMP-lyase (fumarate-forming) (MNXR514_i), EC 4.3.2.2
   AMP + fumarate(2-) <-> N(6)-(1,2-dicarboxylatoethyl)-AMP(4-)  (intracellular)
   Genes: AZOLI_0554 or MetaCyc_GJAA_517_MONOMER

6. L-aspartate:L-glutamine amido-ligase (AMP-forming) (MNXR33036_i), EC 6.3.5.4
   H2O + ATP + L-glutamine zwitterion + L-aspartate(1-) <-> H(+) + diphosphate(3-) + AMP + L-asparagine zwitterion + L-glutamate  (intracellular)
   Genes: AZOLI_p10550 or AZOLI_p20358 or AZOLI_p60244 or AZOLI_0116 or AZOLI_p20471 or AZOLI_2889 or AZOLI_2890 or AZOLI_p40506 or MetaCyc_GJAA_6334_MONOMER or MetaCyc_GJAA_4164_MONOMER or MetaCyc_GJAA_3431_MONOMER

7. L-Asparagine amidohydrolase (MNXR842_i), EC 3.5.1.1, 3.5.1.38, 3.5.5.4
   NH4(+) + L-aspartate(1-) <-> L-asparagine zwitterion + H2O  (intracellular)
   Genes: AZOLI_0116 or AZOLI_p20471 or AZOLI_p10550 or AZOLI_p20358 or AZOLI_p60244 or MetaCyc_GJAA_4260_MONOMER or MetaCyc_GJAA_106_MONOMER or MetaCyc_GJAA_2647_MONOMER

8. L-aspartate:ammonia ligase (AMP-forming) (MNXR844_i), EC 6.3.1.1, 6.3.5.4
   H(+) + diphosphate(3-) + AMP + L-asparagine zwitterion <-> NH4(+) + ATP + L-aspartate(1-)  (intracellular)
   Genes: AZOLI_0116 or AZOLI_p10550 or AZOLI_p20358 or AZOLI_p20471 or AZOLI_p60244 or MetaCyc_GJAA_6334_MONOMER or MetaCyc_GJAA_4164_MONOMER or MetaCyc_GJAA_3431_MONOMER

9. aspartate racemase (MNXR6487_i), EC 5.1.1.13
   D-aspartate(1-) <-> L-aspartate(1-)  (intracellular)
   Genes: AZOLI_p30211 or MetaCyc_GJAA_4721_MONOMER

10. L-Aspartic acid:oxygen oxidoreductase (deaminating) (MNXR863_i), EC 1.4.3.15, 1.4.3.16, 1.4.3.2
   H2O + dioxygen + L-aspartate(1-) <-> NH4(+) + hydrogen peroxide + oxaloacetate  (intracellular)
   Genes: AZOLI_p40291

11. L-Aspartate ammonia-lyase (MNXR869_i), EC 3.5.1.38, 4.3.1.1
   NH4(+) + fumarate(2-) <-> L-aspartate(1-)  (intracellular)
   Genes: AZOLI_p30044 or MetaCyc_GJAA_4562_MONOMER

12. L-Aspartate:2-oxoglutarate aminotransferase (MNXR32641_i), EC 2.6.1.1
   oxaloacetate + L-glutamate <-> 2-oxoglutarate + L-aspartate(1-)  (intracellular)
   Genes: AZOLI_2793 or MetaCyc_GJAA_5671_MONOMER or MetaCyc_GJAA_4606_MONOMER or MetaCyc_GJAA_2272_MONOMER or MetaCyc_GJAA_2596_MONOMER

13. L-Glutamate:NADP+ oxidoreductase (transaminating) (MNXR31609_i), EC 1.4.1.13
   H(+) + 2-oxoglutarate + L-glutamine zwitterion + NADPH <-> NADP(+) + 2 L-glutamate  (intracellular)
   Genes: AZOLI_2889 or AZOLI_2890 or AZOLI_p40506 or AZOLI_2793 or AZOLI_p10045 or AZOLI_p10550 or AZOLI_p20358 or AZOLI_p60244 or MetaCyc_GJAA_2685_MONOMER or MetaCyc_GJAA_2686_MONOMER

14. L-glutamate:NAD+ oxidoreductase (transaminating) (MNXR31608_i), EC 1.4.1.14
   H(+) + NADH(2-) + 2-oxoglutarate + L-glutamine zwitterion <-> NAD(+) + 2 L-glutamate  (intracellular)
   Genes: AZOLI_2889 or AZOLI_2890 or AZOLI_p40506 or AZOLI_2793 or AZOLI_p10045 or AZOLI_p10550 or AZOLI_p20358 or AZOLI_p60244 or MetaCyc_GJAA_2685_MONOMER or MetaCyc_GJAA_2686_MONOMER

15. L-glutamate:NAD+ oxidoreductase (deaminating) (MNXR32818_i), EC 1.4.1.2, 1.4.1.3, 1.4.1.4
   H2O + NAD(+) + L-glutamate <-> H(+) + NADH(2-) + NH4(+) + 2-oxoglutarate  (intracellular)
   Genes: AZOLI_p10045 or AZOLI_2793 or AZOLI_2889 or AZOLI_2890 or AZOLI_p40506 or MetaCyc_GJAA_3001_MONOMER

16. 4-aminobutanoate:2-oxoglutarate aminotransferase (MNXR30569_i), EC 2.6.1.19
   4-oxobutanoate + L-glutamate <-> 4-aminobutanoate + 2-oxoglutarate  (intracellular)
   Genes: AZOLI_p20205 or AZOLI_2849 or MetaCyc_GJAA_4869_MONOMER

17. 4-aminobutyrate transaminase (pyruvate dependent) (MNXR22781_i), EC 2.6.1.-, 2.6.1.96
   4-oxobutanoate + L-alanine zwitterion <-> 4-aminobutanoate + pyruvate  (intracellular)
   Genes: AZOLI_2849 or AZOLI_p20205

18. L-Alanine:NAD+ oxidoreductase (deaminating) (MNXR621_i), EC 1.4.1.1
   H2O + L-alanine zwitterion + NAD(+) <-> H(+) + NADH(2-) + NH4(+) + pyruvate  (intracellular)
   Genes: AZOLI_p40196 or MetaCyc_GJAA_5264_MONOMER

19. Succinate-semialdehyde:NAD+ oxidoreductase (MNXR4909_i), EC 1.2.1.16, 1.2.1.24
   2 H(+) + NADH(2-) + succinate(2-) <-> 4-oxobutanoate + H2O + NAD(+)  (intracellular)
   Genes: AZOLI_p10928 or AZOLI_p30377

20. (S)-1-pyrroline-5-carboxylate:NAD+ oxidoreductase (MNXR32068_i), EC 1.5.1.-, 1.5.1.12
   2 H2O + (S)-1-pyrroline-5-carboxylate + NAD(+) <-> H(+) + NADH(2-) + L-glutamate  (intracellular)
   Genes: AZOLI_p50322

21. L-Glutamate:ammonia ligase (ADP-forming) (MNXR32767_i), EC 6.3.1.2
   H(+) + L-glutamine zwitterion + ADP + phosphate <-> NH4(+) + ATP + L-glutamate  (intracellular)
   Genes: AZOLI_1867 or AZOLI_p30340 or MetaCyc_GJAA_1732_MONOMER

22. (S)-1-pyrroline-5-carboxylate:NADP+ oxidoreductase (MNXR32829_i), EC 1.5.1.12
   2 H2O + (S)-1-pyrroline-5-carboxylate + NADP(+) <-> H(+) + NADPH + L-glutamate  (intracellular)
   Genes: AZOLI_p50322 or MetaCyc_GJAA_5995_MONOMER

23. L-glutamine:D-fructose-6-phosphate isomerase (deaminating) (MNXR37162_i), EC 2.6.1.16
   L-glutamine zwitterion + beta-D-fructofuranose 6-phosphate(2-) <-> 2-ammonio-2-deoxy-D-glucopyranose 6-phosphate(1-) + L-glutamate  (intracellular)
   Genes: AZOLI_p10413 or AZOLI_p20575 or AZOLI_2899 or MetaCyc_GJAA_4356_MONOMER or MetaCyc_GJAA_3316_MONOMER

24. L-Glutamine amidohydrolase (MNXR32746_i), EC 1.4.1.13, 1.4.7.1, 3.5.1.2, 3.5.1.38, 4.3.3.6, 6.3.5.4, 6.3.5.5
   H2O + L-glutamine zwitterion <-> NH4(+) + L-glutamate  (intracellular)
   Genes: AZOLI_1867 or AZOLI_p30340 or MetaCyc_GJAA_6334_MONOMER or MetaCyc_GJAA_4164_MONOMER or MetaCyc_GJAA_3431_MONOMER or MetaCyc_GJAA_129_MONOMER or MetaCyc_GJAA_864_MONOMER or MetaCyc_GJAA_2685_MONOMER or MetaCyc_GJAA_2686_MONOMER

25. L-Glutamate:NADP+ oxidoreductase (deaminating) (MNXR33333_i), EC 1.4.1.13, 1.4.1.2, 1.4.1.3, 1.4.1.4
   H2O + NADP(+) + L-glutamate <-> H(+) + NH4(+) + 2-oxoglutarate + NADPH  (intracellular)
   Genes: AZOLI_2793 or AZOLI_2889 or AZOLI_2890 or AZOLI_p10045 or AZOLI_p40506 or MetaCyc_GJAA_2685_MONOMER or MetaCyc_GJAA_2686_MONOMER

26. L-Alanine:2-oxoglutarate aminotransferase (MNXR32635_i), EC 2.6.1.2
   pyruvate + L-glutamate <-> 2-oxoglutarate + L-alanine zwitterion  (intracellular)
   Genes: AZOLI_p40196 or AZOLI_2793

27. L-Alanine:glyoxylate aminotransferase (MNXR574_i), EC 2.6.1.44
   pyruvate + glycine <-> L-alanine zwitterion + glyoxylate  (intracellular)
   Genes: AZOLI_p40196

28. L-alanine:oxaloacetate aminotransferase (MNXR14595_i), EC 2.6.1.12
   pyruvate + L-aspartate(1-) <-> L-alanine zwitterion + oxaloacetate  (intracellular)
   Genes: AZOLI_p40196

29. Carbon-dioxide:ammonia ligase (ADP-forming,carbamate-phosphorylating) (MNXR6370_i), EC 6.3.4.16
   3 H(+) + carbamoyl phosphate(2-) + 2 ADP + phosphate <-> CO(2) + NH4(+) + H2O + 2 ATP  (intracellular)
   Genes: MetaCyc_GJAA_129_MONOMER or MetaCyc_GJAA_864_MONOMER

30. Succinate-semialdehyde:NADP+ oxidoreductase (MNXR4910_i), EC 1.2.1.16, 1.2.1.79
   2 H(+) + succinate(2-) + NADPH <-> 4-oxobutanoate + H2O + NADP(+)  (intracellular)
   Genes: AZOLI_p10928 or AZOLI_p30377 or MetaCyc_GJAA_4870_MONOMER or MetaCyc_GJAA_3766_MONOMER

31. L-Citrulline:L-aspartate ligase (AMP-forming) (MNXR783_i), EC 6.3.4.5
   H(+) + diphosphate(3-) + AMP + (N(omega)-L-arginino)succinate(1-) <-> L-citrulline zwitterion + ATP + L-aspartate(1-)  (intracellular)
   Genes: AZOLI_2761 or MetaCyc_GJAA_2565_MONOMER

32. 2-(Nomega-L-arginino)succinate arginine-lyase (fumarate-forming) (MNXR782_i), EC 4.3.2.1
   L-argininium(1+) + fumarate(2-) <-> (N(omega)-L-arginino)succinate(1-)  (intracellular)
   Genes: AZOLI_p40218 or MetaCyc_GJAA_5284_MONOMER

Genes: AZOLI_1187, MetaCyc_GJAA_1105_MONOMER, AZOLI_0554, MetaCyc_GJAA_517_MONOMER, AZOLI_p30239, MetaCyc_GJAA_4745_MONOMER, AZOLI_0141, AZOLI_0928, MetaCyc_GJAA_129_MONOMER, MetaCyc_GJAA_864_MONOMER, AZOLI_1281, MetaCyc_GJAA_1191_MONOMER, AZOLI_p10550, AZOLI_p20358, AZOLI_p60244, AZOLI_0116, AZOLI_p20471, AZOLI_2889, AZOLI_2890, AZOLI_p40506, MetaCyc_GJAA_6334_MONOMER, MetaCyc_GJAA_4164_MONOMER, MetaCyc_GJAA_3431_MONOMER, MetaCyc_GJAA_4260_MONOMER, MetaCyc_GJAA_106_MONOMER, MetaCyc_GJAA_2647_MONOMER, AZOLI_p30211, MetaCyc_GJAA_4721_MONOMER, AZOLI_p40291, AZOLI_2793, MetaCyc_GJAA_5671_MONOMER, MetaCyc_GJAA_4606_MONOMER, MetaCyc_GJAA_2272_MONOMER, MetaCyc_GJAA_2596_MONOMER, AZOLI_2761, MetaCyc_GJAA_2565_MONOMER, AZOLI_p30044, MetaCyc_GJAA_4562_MONOMER, AZOLI_p40218, MetaCyc_GJAA_5284_MONOMER, AZOLI_p40196, MetaCyc_GJAA_5264_MONOMER, AZOLI_p10928, AZOLI_p30377, MetaCyc_GJAA_4870_MONOMER, MetaCyc_GJAA_3766_MONOMER, AZOLI_p10045, MetaCyc_GJAA_2685_MONOMER, MetaCyc_GJAA_2686_MONOMER, MetaCyc_GJAA_3001_MONOMER, AZOLI_p20205, AZOLI_2849, MetaCyc_GJAA_4869_MONOMER, AZOLI_1867, AZOLI_p30340, MetaCyc_GJAA_1732_MONOMER, AZOLI_p50322, MetaCyc_GJAA_5995_MONOMER, AZOLI_p10413, AZOLI_p20575, AZOLI_2899, MetaCyc_GJAA_4356_MONOMER, MetaCyc_GJAA_3316_MONOMER